Glutathione metabolism in Lactobacillus iners
Subsystem of Lactobacillus iners LactinV 01V1-a (Tjmoutinho/Lactobacillus), a genome-scale metabolic model of Lactobacillus iners. It holds 3 reactions and 3 genes.
The model file names no subsystems; reactions are grouped by the subsystem or pathway that their identifiers have in BiGG, VMH, KEGG or MetaCyc, so a group may be only a fragment of its pathway.

1. L-cysteinylglycine dipeptidase (rxn00650_c), EC 3.4.11.1, 3.4.11.2, 3.4.11.23
   H2O + Cys-Gly <-> Glycine + L-Cysteine  (cytosol)
   Genes: 879297_._3_._peg_._1275 or 879297_._3_._peg_._1421

2. glutathione gamma-glutamylaminopeptidase (rxn00350_c), EC 2.3.2.2, 3.4.19.13
   L-Glutamate + Cys-Gly -> H2O + GSH  (cytosol)

3. Thiosulfate:thiol sulfurtransferase (rxn06060_c), EC 2.8.1.3
   2 GSH + H2S2O3 <-> H+ + Sulfite + Oxidized glutathione + H2S  (cytosol)
   Genes: 879297_._3_._peg_._1190

Genes: 879297_._3_._peg_._1275, 879297_._3_._peg_._1421, 879297_._3_._peg_._1190